Glutamate metabolism in Escherichia coli DEC4B
Subsystem of AGORA2 Escherichia coli DEC4B, a genome-scale metabolic model of Escherichia coli DEC4B, version 2.01. It holds 12 reactions and 20 genes.

- D-Glutamate <-> 5-Oxo-D-proline + H2O in the cytosol. D-Glutamate hydro-lyase (cyclizing), encoded by BC31_RS18435.
- D-Glutamate <-> L-glutamate in the cytosol. glutamate racemase (EC 5.1.1.3), encoded by 868150.3.5059.peg.
- 4-Aminobutanoate + 2-Oxoglutarate <-> L-glutamate + Succinic semialdehyde in the cytosol. 4-aminobutyrate transaminase (EC 2.6.1.19), encoded by BC31_RS10760 or BC31_RS17475.
- 2-Oxoglutarate + L-alanine <-> L-glutamate + Pyruvate in the cytosol. L-Alanine Transaminase (EC 2.6.1.2), encoded by 868150.3.3071.peg.
- ATP + L-glutamate + H+ <-> ADP + L-Glutamyl 1-phosphate in the cytosol. ATP:L-glutamate 1-phosphotransferase, encoded by BC31_RS09430 or WP_001301560.1.
- ATP + L-glutamate + Ammonium -> ADP + L-glutamine + H+ + phosphate in the cytosol. Glutamine Synthetase (EC 6.3.1.2), encoded by 868150.3.4944_18.peg.
- L-glutamine + H2O -> L-glutamate + Ammonium in the cytosol. glutaminase (EC 1.4.1.13, 1.4.7.1, 3.5.1.2, 3.5.1.38, 4.3.3.6, 6.3.4.2, 6.3.5.2, 6.3.5.4, 6.3.5.5), encoded by 868150.3.1746.peg or 868150.3.374.peg.
- L-glutamate + H+ -> 4-Aminobutanoate + CO2 in the cytosol. Glutamate Decarboxylase (EC 4.1.1.15), encoded by (BC31_RS06500 or BC31_RS18145) or (WP_001295380.1 or WP_000978640.1).
- 2 L-glutamate + NADP+ <-> 2-Oxoglutarate + L-glutamine + H+ + NADPH in the cytosol. L-Glutamate:NADP+ oxidoreductase (transaminating) (EC 1.4.1.13), encoded by (BC31_RS18490 or BC31_RS08000) and BC31_RS08005.
- 2-Oxoglutarate + L-glutamine + H+ + NADH -> 2 L-glutamate + NAD+ in the cytosol. glutamate synthase (NADH2) (EC 1.4.1.13), encoded by 868150.3.4080_1.peg or 868150.3.4081_2.peg.
- 1-Pyrroline-5-carboxylate + 2 H2O + NAD+ -> L-glutamate + H+ + NADH in the cytosol. 1-pyrroline-5-carboxylate dehydrogenase (EC 1.5.1.12), encoded by BC31_RS20925.
- L-Glutamate 5-semialdehyde + H2O + NAD+ -> L-glutamate + 2 H+ + NADH in the cytosol. 1-pyrroline-5-carboxylate dehydrogenase (EC 1.5.1.12), encoded by BC31_RS20925.

Genes: BC31_RS10760, BC31_RS17475, 868150.3.3071.peg, BC31_RS09430, WP_001301560.1, 868150.3.4944_18.peg, BC31_RS06500, BC31_RS18145, WP_001295380.1, WP_000978640.1, BC31_RS18435, 868150.3.1746.peg, 868150.3.374.peg, BC31_RS18490, BC31_RS08000, BC31_RS08005, 868150.3.5059.peg, 868150.3.4080_1.peg, 868150.3.4081_2.peg, BC31_RS20925